# Cardiolipin Biosynthesis CL(11:0/14:0/i-15:0/i-18:0) (SMP0184209, PW185901)

Organism: Homo sapiens
Category: Metabolite Pathway / Metabolic

## Summary
Cardiolipin (CL) is an important component of the inner mitochondrial membrane where it constitutes about 20% of the total lipid composition. It is essential for the optimal function of numerous enzymes that are involved in mitochondrial energy metabolism (Wikipedia). Cardiolipin biosynthesis occurs mainly in the mitochondria, but there also exists an alternative synthesis route for CDP-diacylglycerol that takes place in the endoplasmic reticulum. This second route may supplement this pathway. All membrane-localized enzymes are coloured dark green in the image. First, dihydroxyacetone phosphate (or glycerone phosphate) from glycolysis is used by the cytosolic enzyme glycerol-3-phosphate dehydrogenase [NAD(+)] to synthesize sn-glycerol 3-phosphate. Second, the mitochondrial outer membrane enzyme glycerol-3-phosphate acyltransferase esterifies an acyl-group to the sn-1 position of sn-glycerol 3-phosphate to form 1-acyl-sn-glycerol 3-phosphate (lysophosphatidic acid or LPA). Third, the enzyme 1-acyl-sn-glycerol-3-phosphate acyltransferase converts LPA into phosphatidic acid (PA or 1,2-diacyl-sn-glycerol 3-phosphate) by esterifying an acyl-group to the sn-2 position of the glycerol backbone. PA is then transferred to the inner mitochondrial membrane to continue cardiolipin synthesis. Fourth, magnesium-dependent phosphatidate cytidylyltransferase catalyzes the conversion of PA into CDP-diacylglycerol. Fifth, CDP-diacylglycerol--glycerol-3-phosphate 3-phosphatidyltransferase synthesizes phosphatidylglycerophosphate (PGP). Sixth, phosphatidylglycerophosphatase and protein-tyrosine phosphatase dephosphorylates PGP to form phosphatidylglycerol (PG). Last, cardiolipin synthase catalyzes the synthesis of cardiolipin by transferring a phosphatidyl group from a second CDP-diacylglycerol to PG. It requires a divalent metal cation cofactor.

## Proteins
Glycerol-3-phosphate dehydrogenase [NAD(+)], cytoplasmic (GPD1, P21695); 1-Acyl-sn-glycerol-3-phosphate acyltransferase epsilon (AGPAT5, Q9NUQ2); Phosphatidate cytidylyltransferase 2 (CDS2, O95674); CDP-diacylglycerol--glycerol-3-phosphate 3-phosphatidyltransferase, mitochondrial (PGS1, Q32NB8); Phosphatidylglycerophosphatase and protein-tyrosine phosphatase 1 (PTPMT1, Q8WUK0); Cardiolipin synthase (CRLS1, Q9UJA2); Glycerol-3-phosphate acyltransferase

## Genes in the diagram
GPAM

## Metabolites
CDP-DG(i-15:0/i-18:0); Coenzyme A; Cytidine monophosphate; Cytidine triphosphate; Dihydroxyacetone phosphate; Glycerol 3-phosphate; Hydrogen Ion; NAD; NADH; PG(16:0/16:0); Phosphate; Pyrophosphate; Tetradecanoyl-CoA ; Undecanoyl-CoA; Water

## Reactions among these elements
1. Dihydroxyacetone phosphate + NADH => Glycerol 3-phosphate + NAD; catalysed by Glycerol-3-phosphate dehydrogenase [NAD(+)], cytoplasmic (GPD1)

## References
PMID 16678169, PMID 21173190, PMID 22409430, PMID 18238778, PMID 16460752, PMID 24549054, PMID 7772607, PMID 14702039, PMID 17974005